L-valine degradation I in an organism or community that the file does not name
Subsystem of SRR22360836_bin.7 (ParkinsonLab/Chicken_microbiome), a genome-scale metabolic model of an organism or community that the file does not name. It holds 3 reactions and 1 gene.

1. 2-Methyl-3-oxopropanoate:NAD+ oxidoreductase (CoA-propanoylating) (rxn00671_c0), EC 1.2.1.27
   NAD + CoA + 3-Oxo-2-methylpropanoate => NADH + CO2 + Propionyl-CoA  (cytosol)
   Genes: k141_30566_2893_1448
   KEGG R00922; MetaNetX MNXR101662

2. 3-Oxopropanoate:NAD+ oxidoreductase (decarboxylating, CoA-acetylating) (rxn02424_c0), EC 1.2.1.27
   H2O + NAD + CoA + 3-Oxo-2-methylpropanoate => H+ + NADH + Propionyl-CoA + H2CO3  (cytosol)
   Genes: k141_30566_2893_1448

3. (S)-Methylmalonate semialdehyde:NAD+ oxidoreductase (CoA-propanoylating) (rxn15094_c0), EC 1.2.1.27
   NAD + CoA + (2S)-2-methyl-3-oxopropanoate => NADH + CO2 + Propionyl-CoA  (cytosol)
   Genes: k141_30566_2893_1448